Reactions with no subsystem in Methanosarcina acetivorans C2A
Subsystem of Model Exported from COBRA Toolbox (SergioPachonDotor/Methanosarcina-acetivorans-model), a genome-scale metabolic model of Methanosarcina acetivorans C2A. It holds 211 reactions and 140 genes.

reaction | equation | compartment | EC | gene rule | PMID
adenylosuccinate lyase | N6-(1,2-Dicarboxyethyl)-AMP → AMP + Fumarate | cytoplasm | - | purB | -
adenylosuccinate lyase | (S)-2-[5-Amino-1-(5-phospho-D-ribosyl)imidazole-4-carboxamido]succinate ⇌ 5-Amino-1-(5-Phospho-D-ribosyl)imidazole-4-carboxamide + Fumarate | cytoplasm | - | purB | -
5-formaminoimidazole-4-carboxamide-1-beta-D-ribofuranosyl | 5-Amino-1-(5-Phospho-D-ribosyl)imidazole-4-carboxamide + ATP + Formate → ADP + 5-Formamido-1-(5-phospho-D-ribosyl)imidazole-4-carboxamide + Phosphate | cytoplasm | - | MA_RS01105 or MA_RS19220 | -
2-methylbutyrate CoA synthesis | 2-methylbutyrate + ATP + CoA → 2-Methylbutanoyl-CoA + AMP + Diphosphate | cytoplasm | - | MA_RS15265 | -
L-Proline:NADP+ 5-oxidoreductase | NADP+ + L-Proline ⇌ 1-Pyrroline-5-carboxylate + 2 H+ + NADPH | cytoplasm | - | pylD or proC | -
Pyrrolysine synthesis reaction (step 1) | 1-Pyrroline-5-carboxylate + S-Adenosyl-L-methionine → 1-Pyrroline-4-methyl-5-carboxylate + S-Adenosyl-L-homocysteine + H+ | cytoplasm | - | pylB | -
Pyrrolysine synthesis reaction (step 2) | 1-Pyrroline-4-methyl-5-carboxylate + ATP + L-Lysine → ADP + H+ + Phosphate + L-pyrrolysine | cytoplasm | - | pylC | -
pyrrolysyl-tRNA synthase | ATP + L-pyrrolysine + tRNA(Ala) → AMP + Diphosphate + trna(pyr-L) | cytoplasm | - | pylS | -
L-glutamate 5-semialdehyde dehydratase, reversible | L-Glutamate 5-semialdehyde → 1-Pyrroline-5-carboxylate + H2O + H+ | cytoplasm | - | Unassigned | -
alcohol dehydrogenase (glycerol, NAD) | D-Glyceraldehyde + H+ + NADH → Glycerol + NAD+ | cytoplasm | - | MA_RS13700 | -
alcohol dehydrogenase (2-propanol) (NAD) | 2-Propanol + NAD+ ⇌ Acetone + H+ + NADH | cytoplasm | - | MA_RS13700 | -
CTP:riboflavin 5'-phosphotransferase | CTP + Riboflavin → CDP + FMN + H+ | cytoplasm | - | MA_RS02875 | -
cytidylate kinase (dCMP) | CTP + dCMP ⇌ CDP + dCDP | cytoplasm | - | cmk | -
FCD synthase | CTP + FMN + H+ → Flavin cytosine dinucleotide oxidized + Diphosphate | cytoplasm | - | MA_RS09475 | -
FGD synthase | FMN + GTP + H+ → Flavin guanosine dinucleotide oxidized + Diphosphate | cytoplasm | - | MA_RS09475 | -
Acetol synthesis | Formaldehyde + H+ + Pyruvate → Acetol + CO2 | cytoplasm | - | ilvN and MA_RS19755 | -
acetate-CoA ligase (ADP-forming) | ATP + CoA + Propionate (n-C3:0) → ADP + Phosphate + Propanoyl-CoA | cytoplasm | - | MA_RS16560 and MA_RS18790 | -
pantothenate synthase (adp-forming) | ATP + (R)-Pantoate → ADP + H+ + 4-phosphopantoate | cytoplasm | - | MA_RS06635 | -
phosphopantothenate synthetase | beta-Alanine + ATP + 4-phosphopantoate → D-4'-Phosphopantothenate + AMP + H+ + Diphosphate | cytoplasm | - | MA_RS06635 | -
cysteine synthase | O-Acetyl-L-serine + Hydrogen sulfide → Acetate + L-Cysteine + H+ | cytoplasm | - | cysK | -
Biomass rxn – protein component | 0.62 L-Alanine + 0.4 L-Arginine + 0.4 L-Asparagine + 0.48 L-Aspartate + 0.11 L-Cysteine + 0.23 L-Glutamine + 0.71 L-Glutamate + 0.65 Glycine + 0.15 L-Histidine + 0.66 L-Isoleucine + 0.85 L-Leucine + 0.59 L-Lysine + 0.21 L-Methionine + 0.4 L-Phenylalanine + 0.36 L-Proline + 0.62 L-Serine + 0.49 L-Threonine + 0.09 L-Tryptophan + 0.33 L-Tyrosine + 0.62 L-Valine → Biomass – protein component | cytoplasm | - | Unassigned | -
Biomass rxn – overall component (assumed GAM same as Barkeri model for now) | 65 ATP + 0.01 Biomass – carbohydrate component + 0.04 Biomass – DNA component + 65 H2O + 0.05 Biomass – lipid component + 0.63 Biomass – protein component + 0.24 Biomass – RNA component + 0.04 Biomass – trace component → 65 ADP + Biomass + 65 H+ + 65 Phosphate | cytoplasm | - | Unassigned | -
biomass exchange | Biomass → | cytoplasm | - | #N/A | -
ADP-dependent glucokinase | ADP + D-Glucose → AMP + D-Glucose 6-phosphate + H+ | cytoplasm | - | MA_RS18600 or pfkC | -
ADP-specific phosphofructokinase | ADP + D-Fructose 6-phosphate → AMP + D-Fructose 1,6-bisphosphate + H+ | cytoplasm | - | MA_RS18600 or pfkC | -
DKFP synthase (from fructose diphosphate) | D-Fructose 1,6-bisphosphate + Methylglyoxal ⇌ 6-deoxy-5-ketofructose 1-phosphate + Glyceraldehyde 3-phosphate | cytoplasm | 2.2.1.11 | MA_RS13900 or MA_RS20300 | -
6-deoxy-5-ketomannitol 1-phosphate:L-aspartate semialdehyde ligase | L-Aspartate 4-semialdehyde + 6-deoxy-5-ketofructose 1-phosphate + H+ + NADH → 3,7-dideoxy-D-threo-hepto-2-amino-6-ulosonate + Glyceraldehyde 3-phosphate + NAD+ | cytoplasm | - | MA_RS23960 | -
D-glyceraldehyde-3-phosphate:ferredoxin oxidoreductase | 2 ferredoxin (oxidized) 2[4Fe-4S] + Glyceraldehyde 3-phosphate + H2O → 3-Phospho-D-glycerate + 2 ferredoxin (reduced) 2[4Fe-4S] + 3 H+ | cytoplasm | - | MA_RS08900 | -
formylmethylfuran dehydrogenase | CO2 + 2 ferredoxin (reduced) 2[4Fe-4S] + 2 H+ + Methanofuran b ⇌ 2 ferredoxin (oxidized) 2[4Fe-4S] + formylmethanofuran b + H2O | cytoplasm | - | (MA_RS01620 or MA_RS02000 or MA_RS24015) and (MA_RS01625 or MA_RS21785) and (MA_RS01630 or MA_RS04340 or MA_RS21790) and (MA_RS01635 or MA_RS04335 or MA_RS21795) and (MA_RS01640 or MA_RS04350 or MA_RS15105 or MA_RS21800) and (MA_RS01645 or MA_RS04345 or MA_RS06445 or MA_RS15100 or MA_RS21805) and (MA_RS03525 or MA_RS15095) | -
glyceraldehyde ferredoxin oxidoreductase | 2 ferredoxin (oxidized) 2[4Fe-4S] + D-Glyceraldehyde + H2O → 2 ferredoxin (reduced) 2[4Fe-4S] + (R)-Glycerate + 3 H+ | cytoplasm | - | MA_RS15525 or MA_RS20810 | -
Heterodisulfide reductase II | coenzyme ferredoxin 420-2 (oxidized) + 4 ferredoxin (reduced) 2[4Fe-4S] + 5 H+ + heterodisulfide → coenzyme b + coenzyme m + coenzyme ferredoxin 420-2 (reduced) + 4 ferredoxin (oxidized) 2[4Fe-4S] | cytoplasm | - | ((MA_RS15050 and hdrA2) or hdrA) and (hdrB or hdrB) and (hdrC or hdrC) | -
Biomass rxn – trace component | 0.0009 Acetyl-CoA + 0.044 Adenosylcobalamin-HBI + 0.00929 AMP + 6e-05 CoA + 0.00464 coenzyme b + 0.191 coenzyme m + 5e-05 coenzyme F390 (adenosine) + 5e-05 coenzyme F390 (guanosine) + 0.00037 coenzyme ferredoxin 420-2 (oxidized) + 0.00028 coenzyme ferredoxin 420-3 + 0.00371 coenzyme ferredoxin 420-4 + 0.00279 coenzyme ferredoxin 420-5 + 9e-05 coenzyme ferredoxin 420-6 + 1e-05 coenzyme ferredoxin 420-7 + 0.019 coenzyme F430 + 0.219 tetrahydrosarcinapterin + 0.044 sym-Homospermidine + 0.191 Methanofuran b + 0.0204 NAD+ + 0.00093 NADH + 0.00093 NADP+ + 0.00371 NADPH + 0.243 Putrescine + 3e-05 Succinyl-CoA + 0.00093 5,6,7,8-Tetrahydrofolate → Biomass – trace component | cytoplasm | - | Unassigned | -
soluble ferredoxin-dependent heterodisulfide reductase | 2 coenzyme b + 2 coenzyme m + 2 ferredoxin (oxidized) 2[4Fe-4S] + methanophenazine (oxidized) → 2 ferredoxin (reduced) 2[4Fe-4S] + 2 H+ + 2 heterodisulfide + methanophenazine (reduced) | cytoplasm | - | MA_RS15050 and hdrA2 | - Closed in the default model.
ferredoxin-dependent NADP reductase | 2 ferredoxin (reduced) 2[4Fe-4S] + H+ + NADP+ → 2 ferredoxin (oxidized) 2[4Fe-4S] + NADPH | cytoplasm | - | Unassigned | -
carbon monoxide dehydrogenase / acetyl-CoA synthase 2 | Carbon monoxide + 2 ferredoxin (oxidized) 2[4Fe-4S] + H2O → CO2 + 2 ferredoxin (reduced) 2[4Fe-4S] + 2 H+ | cytoplasm | - | ((cdhA or cdhA or cdhA) and (acsC or acsC)) or (MA_RS17130 and (cooS or cooS)) | -
nitrogenase | 16 ATP + 8 ferredoxin (reduced) 2[4Fe-4S] + 16 H2O + nitrogen → 16 ADP + 8 ferredoxin (oxidized) 2[4Fe-4S] + H2 + 6 H+ + 2 Ammonium + 16 Phosphate | cytoplasm | - | (anfK and anfG and anfD) or ((nifH or nifH or MA_RS08480 or MA_RS10570 or cfbC or nifH) and (MA_RS06305 or MA_RS06315 or MA_RS20335) and (MA_RS06300 or MA_RS06320 or MA_RS20340) and nifD and nifK and nifB and nifE and MA_RS20360 and (nifU or nifU)) or (vnfG and vnfD and vnfK and (MA_RS06340 or MA_RS08470) and (MA_RS06345 or MA_RS08475)) | -
Biotin synthase protein regeneration reaction | Biotin synthesis protein (uncharged) + 2 ferredoxin (oxidized) 2[4Fe-4S] + 2 Fe2+ + 2 Hydrogen sulfide → Biotin synthesis protein (charged) + 2 ferredoxin (reduced) 2[4Fe-4S] + 4 H+ | cytoplasm | - | Unassigned | -
Activation of 5hbc | 5-Hydroxybenzimidazolylcob(II)amide + ATP + ferredoxin (reduced) 2[4Fe-4S] + H2O → 5-Hydroxybenzimidazolylcob(I)amide + ADP + ferredoxin (oxidized) 2[4Fe-4S] + H+ + Phosphate | cytoplasm | - | MA_RS00795 or MA_RS04425 or MA_RS22805 | -
Coenzyme M-methylcobalamide methyltransferase | coenzyme m + Co-Methyl-Co-5-hydroxybenzimidazolylcobamide ⇌ 5-Hydroxybenzimidazolylcob(I)amide + H+ + methylcoenzyme m | cytoplasm | - | Unassigned | -
mtr (sodium pump) bypass | 5-Hydroxybenzimidazolylcob(I)amide + H+ + N5-methyl-tetrahydrosarcinapterin → tetrahydrosarcinapterin + Co-Methyl-Co-5-hydroxybenzimidazolylcobamide | cytoplasm | - | Unassigned | -
formaldehyde-activating enzyme | Formaldehyde + tetrahydrosarcinapterin → H2O + N5,N10-methylene-5,6,7,8-tetrahydromethanopterin | cytoplasm | - | fae | -
formylmethanofuran:H4SPT N-formyltransferase (b) | formylmethanofuran b + tetrahydrosarcinapterin ⇌ formyltetrahydrosarcinapterin + Methanofuran b | cytoplasm | - | fhcD | -
soluble Methyl-H4SPT:coenzyme-M methyltransferase | tetrahydrosarcinapterin + methylcoenzyme m → coenzyme m + N5-methyl-tetrahydrosarcinapterin | cytoplasm | - | #N/A | - Closed in the default model.
membrane-bound Hdr functioning in reverse | coenzyme b + coenzyme m + methanophenazine (oxidized) → heterodisulfide + methanophenazine (reduced) | cytoplasm | - | #N/A | - Closed in the default model.
Mcr from ANMEs | methane + heterodisulfide → coenzyme b + methylcoenzyme m | cytoplasm | - | #N/A | - Closed in the default model.
hypothetical hydrogenase | coenzyme b + coenzyme m → H2 + heterodisulfide | cytoplasm | - | #N/A | - Closed in the default model.
hypothetical electron transport through hydrogen | H2 → Electron acceptor equivalent | cytoplasm | - | #N/A | - Closed in the default model.
electron acceptor equivalent exchange | Electron acceptor equivalent → | cytoplasm | - | #N/A | - Closed in the default model.
carbon monoxide dehydrogenase / acetyl-CoA synthase 2 | Carbon monoxide + CoA + N5-methyl-tetrahydrosarcinapterin → Acetyl-CoA + tetrahydrosarcinapterin | cytoplasm | - | (cdhD or cdhD) and (cdhC or cdhC) and (cdhB or cdhB) | -
acetyl-CoA C-acetyltransferase | 2 Acetyl-CoA ⇌ Acetoacetyl-CoA + CoA | cytoplasm | - | MA_RS21100 | -
Hydroxymethylglutaryl CoA synthase (ir) | Acetoacetyl-CoA + Acetyl-CoA + H2O → CoA + H+ + Hydroxymethylglutaryl-CoA | cytoplasm | - | MA_RS21095 | -
Hydroxymethylglutaryl CoA reductase (ir) | 2 H+ + Hydroxymethylglutaryl-CoA + 2 NADPH → CoA + (R)-Mevalonate + 2 NADP+ | cytoplasm | - | hmgA | -
(R)-citramalate synthase | Acetyl-CoA + H2O + Pyruvate → CoA + H+ + D-Citramalate | cytoplasm | - | MA_RS19760 | -
butanol synthesis | 2 Acetyl-CoA + 4 H+ + 4 NADPH → Butanol + 2 CoA + H2O + 4 NADP+ | cytoplasm | - | #N/A | - Closed in the default model.
butanol demand | Butanol → | cytoplasm | - | #N/A | - Closed in the default model.
ethanol biosynthesis | Acetyl-CoA + 2 H+ + 2 NADH → CoA + Ethanol + 2 NAD+ | cytoplasm | - | #N/A | - Closed in the default model.
ethanol demand | Ethanol → | cytoplasm | - | #N/A | - Closed in the default model.
butyrate synthesis | 2 Acetyl-CoA + ADP + 2 H+ + 2 NADPH + Phosphate → ATP + Butyrate + 2 CoA + H2O + 2 NADP+ | cytoplasm | - | #N/A | - Closed in the default model.
butyrate exchange | Butyrate → | cytoplasm | - | #N/A | - Closed in the default model.
methylsulfide synthase (Mts?) | Hydrogen sulfide + Co-Methyl-Co-5-hydroxybenzimidazolylcobamide → 5-Hydroxybenzimidazolylcob(I)amide + Methanethiol + H+ | cytoplasm | - | Unassigned | -
Spontaneous oxidation of 5hbc | 2 5-Hydroxybenzimidazolylcob(I)amide + 2 H+ → 2 5-Hydroxybenzimidazolylcob(II)amide + H2 | cytoplasm | - | Unassigned | - Closed in the default model.
alcohol dehydrogenase (L-lactaldehyde) | coenzyme ferredoxin 420-2 (oxidized) + H+ + L-Lactaldehyde ⇌ coenzyme ferredoxin 420-2 (reduced) + Methylglyoxal | cytoplasm | - | Unassigned | -
methylgloxal dehydrogenase (F420) | coenzyme ferredoxin 420-2 (reduced) + Methylglyoxal → Acetol + coenzyme ferredoxin 420-2 (oxidized) + H+ | cytoplasm | - | MA_RS02210 or MA_RS11895 or MA_RS11905 or MA_RS14435 | -
f420-dependent NADP reductase | coenzyme ferredoxin 420-2 (reduced) + NADP+ ⇌ coenzyme ferredoxin 420-2 (oxidized) + 2 H+ + NADPH | cytoplasm | - | npdG | -
F420-dependent sulfite reductase | 3 coenzyme ferredoxin 420-2 (oxidized) + 3 H2O + Hydrogen sulfide + H+ ⇌ 3 coenzyme ferredoxin 420-2 (reduced) + Sulfite | cytoplasm | - | MA_RS17950 or MA_RS23575 | -
F420-dependent glutamate synthase | 2-Oxoglutarate + coenzyme ferredoxin 420-2 (reduced) + L-Glutamine → coenzyme ferredoxin 420-2 (oxidized) + 2 L-Glutamate + H+ | cytoplasm | - | Unassigned | -
Nonspecific glutamyl-tRNA synthase (glutrna(gln) forming) | ATP + L-Glutamate + tRNA(Gln) → AMP + L-glutaminyl-tRNA(gln) + Diphosphate | cytoplasm | - | MA_RS03080 | -
MFR(b) synthesis | 4-[N-γ-L-glutamyl-γ-L-glutamyl-γ-L-glutamyl-)-p-(β-aminoethyl)phenoxy-methyl]-2-(aminomethyl)furan + L-Glutamate → H2O + Methanofuran b | cytoplasm | - | Unassigned | -
4-[N-γ-L-glutamyl-)-p-(β-aminoethyl)phenoxy-methyl]-2-(aminomethyl)furan glutamate extention | 4-[N-γ-L-glutamyl-)-p-(β-aminoethyl)phenoxy-methyl]-2-(aminomethyl)furan + L-Glutamate → 4-[N-γ-L-glutamyl-γ-L-glutamyl-)-p-(β-aminoethyl)phenoxy-methyl]-2-(aminomethyl)furan + H2O | cytoplasm | - | Unassigned | -
Third glutatamate addition to MFR(b) | 4-[N-γ-L-glutamyl-γ-L-glutamyl-)-p-(β-aminoethyl)phenoxy-methyl]-2-(aminomethyl)furan + L-Glutamate → 4-[N-γ-L-glutamyl-γ-L-glutamyl-γ-L-glutamyl-)-p-(β-aminoethyl)phenoxy-methyl]-2-(aminomethyl)furan + H2O | cytoplasm | - | Unassigned | -
2-furaldehyde transaminase | 2-furaldehyde + L-Glutamate → 2-methylamine-furan + 2-Oxoglutarate | cytoplasm | - | Unassigned | -
p-(β-aminoethyl)phenoxy-methyl-2-(aminomethyl)furan biosynthesis | 2-methylamine-furan + Tyramine → p-(β-aminoethyl)phenoxy-methyl-2-(aminomethyl)furan + Phosphate | cytoplasm | - | Unassigned | -
p-(β-aminoethyl)phenoxy-methyl-2-(aminomethyl)furan glutamate extention | p-(β-aminoethyl)phenoxy-methyl-2-(aminomethyl)furan + L-Glutamate → 4-[N-γ-L-glutamyl-)-p-(β-aminoethyl)phenoxy-methyl]-2-(aminomethyl)furan + H2O | cytoplasm | - | Unassigned | -
beta-alanine:2-oxoglutarate aminotransferase | 2-Oxoglutarate + beta-Alanine → L-Glutamate + Malonate semialdehyde | cytoplasm | - | MA_RS15010 | -
tetrahydromethanopterin glutamate lyase (ATP) | ATP + L-Glutamate + 5,6,7,8-tetrahydromethanopterin → ADP + tetrahydrosarcinapterin + H+ + Phosphate | cytoplasm | - | mptN | -
tetrahydromethanopterin glutamate lyase (GTP) | L-Glutamate + GTP + 5,6,7,8-tetrahydromethanopterin → GDP + tetrahydrosarcinapterin + H+ + Phosphate | cytoplasm | - | mptN | -
diaminopimelate synthase | L-Glutamate + H2O + 2,3,4,5-Tetrahydrodipicolinate → LL-2,6-Diaminoheptanedioate + 2-Oxoglutarate | cytoplasm | - | MA_RS08890 | -
glutamate dehydrogenase (NADP) | 2-Oxoglutarate + H+ + NADPH + Ammonium → L-Glutamate + H2O + NADP+ | cytoplasm | - | MA_RS16565 | -
F420H2 oxidase | 2 coenzyme ferredoxin 420-2 (reduced) + O2 → 2 coenzyme ferredoxin 420-2 (oxidized) + 2 H2O + 2 H+ | cytoplasm | - | MA_RS17645 or MA_RS19505 | -
hypothetical hydrogenase 2 | coenzyme ferredoxin 420-2 (reduced) → coenzyme ferredoxin 420-2 (oxidized) + H2 + H+ | cytoplasm | - | #N/A | - Closed in the default model.
selanocystathionine beta-synthase | H+ + O-Phospho-L-serine + Sulfite → L-cysteate + Phosphate | cytoplasm | - | MA_RS17200 | -
DKFP synthase (from fructose-1-phosphate) | D-Fructose 1-phosphate + Methylglyoxal → 6-deoxy-5-ketofructose 1-phosphate + Glyceraldehyde | cytoplasm | - | MA_RS13900 or MA_RS20300 | -
fructose-bisphosphatase (f1p-forming) | D-Fructose 1,6-bisphosphate + H2O → D-Fructose 1-phosphate + Phosphate | cytoplasm | - | Unassigned | -
Nalpha-(beta-alanyl)-L-histidine hydrolase | L-Carnosine + H2O → beta-Alanine + H+ + L-Histidine | cytoplasm | - | MA_RS13815 | -
alpha-Aminobutyryl histidine hydrolase | 4-Aminobutanoate + H+ + L-Histidine → H2O + Homocarnosine | cytoplasm | - | MA_RS13815 | -
1-(5-phosphoribosyl)-5-[(5-phosphoribosylamino)methylideneamino)imidazole-4-carboxamide isomerase (irreversible) | 1-(5-Phosphoribosyl)-5-[(5-phosphoribosylamino)methylideneamino]imidazole-4-carboxamide → 5-[(5-phospho-1-deoxyribulos-1-ylamino)methylideneamino]-1-(5-phosphoribosyl)imidazole-4-carboxamide | cytoplasm | - | hisA or MA_RS23175 | -
D-Glyceraldehyde:NAD+ oxidoreductase | D-Glyceraldehyde + H2O + NAD+ → (R)-Glycerate + 2 H+ + NADH | cytoplasm | - | MA_RS15015 | -
Galactan synthesis (cell wall) | UDPgalactose → Galactan (poly-glycogen) + H+ + UDP | cytoplasm | - | Unassigned | -
Carbohydrate synthesis | 0.06 Galactan (poly-glycogen) + 1.27 Glycogen + 2.49 Poly-N-acetylgalactosamine + 1.6 Poly-D-glucuronate → Biomass – carbohydrate component | cytoplasm | - | Unassigned | -
geranylgeranyl reductase | Geranylgeranyl diphosphate + 3 H+ + 3 NADPH → 3 NADP+ + Phytyl diphosphate | cytoplasm | - | Unassigned | -
Poly-galactosamine synthesis (cell wall) | UDP-N-acetyl-D-glucosamine → H+ + Poly-N-acetylgalactosamine + UDP | cytoplasm | - | Unassigned | -
Poly-glucuronic acid (cell wall) | UDP-D-glucuronate → H+ + Poly-D-glucuronate + UDP | cytoplasm | - | Unassigned | -
Phosphomevalonate decarboxylase | (R)-5-Phosphomevalonate + H+ → CO2 + H2O + isopentyl phosphate | cytoplasm | - | MA_RS03160 | -
IP kinase | ATP + isopentyl phosphate → ADP + Isopentenyl diphosphate | cytoplasm | - | MA_RS03170 | -
IPDP hydrolase | H2O + Isopentenyl diphosphate ⇌ methyl-3-hydroxyl diphosphate | cytoplasm | - | Unassigned | -
octoprenyl-diphopshpate synthase | all-trans-Heptaprenyl diphosphate + Isopentenyl diphosphate → all-trans-Octaprenyl diphosphate + Diphosphate | cytoplasm | - | Unassigned | -
Methanofuran intermediate 1 biosynthesis | Dihydroxyacetone phosphate + H2O + Phosphoenolpyruvate → methanofuran intermediate 1 | cytoplasm | - | Unassigned | -
Methanofuran intermediate 1 kinase | methanofuran intermediate 1 → methanofuran intermediate 2 + Phosphate | cytoplasm | - | Unassigned | -
Methanofuran intermediate 2 dehydration | methanofuran intermediate 2 → H2O + methanofuran intermediate 3 | cytoplasm | - | Unassigned | -
Methanofuran intermediate 3 isomerization | methanofuran intermediate 3 → phosphate ester of dihydrofuran : methanofuran biosynthesis intermediate 4 | cytoplasm | - | Unassigned | -
Methanofuran intermediate 4 dehydration | phosphate ester of dihydrofuran : methanofuran biosynthesis intermediate 4 → 2,4-substituted-furan + H2O | cytoplasm | - | Unassigned | -
2,4-substituted-furan reduction (nad) | 2,4-substituted-furan + ATP + H+ + NADH → 2-furaldehyde + ADP + NAD+ + Phosphate | cytoplasm | - | Unassigned | -
Formate formation (side reaction of CO-dehydrogenase) | Carbon monoxide + H2O → Formate + H+ | cytoplasm | - | (acsC or acsC) and (cdhA or cdhA or cdhA) | -
GTP cyclohydrolase III | GTP + 3 H2O → 2-amino-5-formylamino-6-ribosylamino-4(3H)-pyrimidinone 5'-monophosphate (FAPy) + 2 H+ + 2 Phosphate | cytoplasm | - | Unassigned | -
FAPy hydrolase | 2-amino-5-formylamino-6-ribosylamino-4(3H)-pyrimidinone 5'-monophosphate (FAPy) + H2O → 2,5-Diamino-6-hydroxy-4-(5'-phosphoribosylamino)-pyrimidine + Formate + H+ | cytoplasm | - | Unassigned | -
GTP cyclohydrolase IV | GTP + H2O → 7,8-dihydronepterin 2' :3'-cyclicphosphate + Formate + Diphosphate | cytoplasm | - | mptA | -
nondiscriminating aspartyl-tRNA synthetase | L-Aspartate + ATP + tRNA(Asn) → AMP + aspartate-tRNA(asn) + Diphosphate | cytoplasm | - | aspS | -
Asparaginyl-tRNA synthetase (from asntrna(asp)) | aspartate-tRNA(asn) + ATP + L-Glutamine + H2O → ADP + asparagine-tRNA(asn) + L-Glutamate + H+ + Phosphate | cytoplasm | - | gatC and gatA and gatB | -
4-carboxymuconolactone decarboxylase | 2-Carboxy-2,5-dihydro-5-oxofuran-2-acetate + H+ → 5-Oxo-4,5-dihydrofuran-2-acetate + CO2 | cytoplasm | 4.1.1.44 | MA_RS02150 or MA_RS12840 or MA_RS20825 | -
dihydrolipoylprotein:NAD+ oxidoreductase | Dihydrolipolprotein + NAD+ → H+ + Lipoylprotein + NADH | cytoplasm | - | MA_RS08565 | -
3-dehydroquinate aminotransferase | 3-Dehydroquinate + Ammonium → 4-amino-3-dehydroquinic acid + H2O | cytoplasm | - | Unassigned | -
4-aminodehydroshikimate synthase | 4-amino-3-dehydroquinic acid → 4-amino-3-dehydroshikimate + H2O + H+ | cytoplasm | - | Unassigned | -
4-aminoshikimate dehydrogenase | 4-amino-3-dehydroshikimate + 2 H+ + NADH → 4-aminoshikimate + NAD+ | cytoplasm | - | Unassigned | -
4-aminoshikimate dehydratase | 4-aminoshikimate → 4-amino-3-dehydroxycyclohexa-1,5-diene-1-carboxylate + H2O | cytoplasm | - | Unassigned | -
4-aminobenzoic acid synthase | 4-amino-3-dehydroxycyclohexa-1,5-diene-1-carboxylate → 4-Aminobenzoate + H2O + H+ | cytoplasm | - | Unassigned | -
2,3,4,5-Tetrahydrodipicolinate:NAD+ oxidoreductase | NAD+ + 2,3,4,5-Tetrahydrodipicolinate ⇌ 2,3-Dihydrodipicolinate + H+ + NADH | cytoplasm | - | dapB | -
3-dehydroquinate dehydratase | 3-Dehydroquinate → 3-Dehydroshikimate + H2O | cytoplasm | - | aroD | -
(R)-2,3-Dihydroxy-3-methylbutanoate:NADP+ oxidoreductase | (R)-2,3-Dihydroxy-3-methylbutanoate + NADP+ → 3-Hydroxy-3-methyl-2-oxobutanoic acid + H+ + NADPH | cytoplasm | - | ilvC | -
(S)-Methylmalonate semialdehyde:NAD+ oxidoreductase | 2-Methyl-3-oxopropanoate + H2O + NAD+ → 2 H+ + Methylmalonate + NADH | cytoplasm | - | MA_RS15015 | -
5hbc synthase | Adenosylcobalamin-HBI + H2O → 5-Hydroxybenzimidazolylcob(I)amide + Adenosine + H+ | cytoplasm | - | Unassigned | -
L-aspartate:NAD+ oxidoreductase (deaminating) | L-Aspartate + NAD+ → H+ + Iminoaspartate + NADH | cytoplasm | - | MA_RS04980 | -
dethiobiotin synthase | ATP + CO2 + 7,8-Diaminononanoate → ADP + Dethiobiotin + 3 H+ + Phosphate | cytoplasm | - | Unassigned | -
lactaldehyde dehydrogenase | H2O + L-Lactaldehyde + NAD+ → 2 H+ + L-Lactate + NADH | cytoplasm | - | MA_RS15015 or MA_RS21325 | -
NAPRTase (rev) | Nicotinate D-ribonucleotide + Diphosphate ⇌ H+ + Nicotinate + 5-Phospho-alpha-D-ribose 1-diphosphate | cytoplasm | - | pncB | -
phosphoribosylpyrophosphate phosphatase | H2O + 5-Phospho-alpha-D-ribose 1-diphosphate → H+ + Phosphate + D-Ribose 1,5-bisphosphate | cytoplasm | 3.6.1 | MA_RS14970 | -
ribose 1,5-bisphosphate isomerase | D-Ribose 1,5-bisphosphate → D-Ribulose 1,5-bisphosphate | cytoplasm | 5.3.1.29 | MA_RS14970 | -
nicotinate-nucleotide adenylyltransferase | ATP + H+ + Nicotinate D-ribonucleotide → Deamino-NAD+ + Diphosphate | cytoplasm | - | MA_RS19440 | -
Precorrin-2 decarboxylase | dihydrosirohydrochlorin (precorrin 2) + 2 H+ → 2 CO2 + 12,18-didecarboxyprecorrin-2 | cytoplasm | - | Unassigned | -
protoheme synthesis (lumped reaction) | 12,18-didecarboxyprecorrin-2 + Fe2+ + 3 NAD+ → 2 Acetate + 2 CO2 + 4 H+ + 3 NADH + protoheme | cytoplasm | - | Unassigned | -
threonine-phosphate synthase | ATP + L-Threonine → ADP + H+ + L-Threonine O-3-phosphate | cytoplasm | - | Unassigned | -
thiamine-phosphate kinase | ATP + Thiamin monophosphate → ADP + Thiamine diphosphate | cytoplasm | - | thiL or MA_RS21890 | -
pyruvate:thiamin diphosphate acetaldehydetransferase | H+ + Pyruvate + Thiamine diphosphate → CO2 + 2-(alpha-Hydroxyethyl)thiamine diphosphate; | cytoplasm | - | (MA_RS07040 or MA_RS10205 or MA_RS19755) and ilvN | -
2-Acetolactate pyruvate-lyase (carboxylating) | 2-(alpha-Hydroxyethyl)thiamine diphosphate; + Pyruvate → (S)-2-Acetolactate + Thiamine diphosphate | cytoplasm | - | Unassigned | -
(S)-2-Aceto-2-hydroxybutanoate pyruvate-lyase (carboxylating) | 2-Oxobutanoate + 2-(alpha-Hydroxyethyl)thiamine diphosphate; → (S)-2-Aceto-2-hydroxybutanoate + Thiamine diphosphate | cytoplasm | - | MA_RS07040 and MA_RS10205 | -
Biomass rxn – DNA component | 0.58 dATP + 0.44 dCTP + 0.44 dGTP + 0.59 dTTP → Biomass – DNA component + 2.05 Diphosphate | cytoplasm | - | Unassigned | -
Biomass rxn – lipid component | 0.057 2-O-(3'-hydroxy)phytanyl-3-O-phytanyl-sn-glycero-l-phosphoethanolamine + 0.214 2-O-(3'-hydroxy)phytanyl-3-O-phytanyl-sn-glycerol-1-phospho-3'-sn-glycerol + 0.287 2-O-(3'-hydroxyl)phytanyl-3-O-phytanyl-sn-glycero-1-phospho-myo-inositol + 0.244 2-O-(3'-hydroxy)phytanyl-3-O-phytanyl-sn-glycero-l-phosphoserine + 0.005 2,3-O-phytanyl-sn-glycero-1-phosphoethanolamine + 0.005 2,3-di-O-phytanyl-sn-glycerol-1-phospho-3'-sn-glycerol + 0.027 2,3-O-phytanyl-sn-glycero-1-phospho-myo-inositol + 0.011 2,3-O-phytanyl-sn-glycero-1-phosphoserine + 0.148 glucosaminyl archaetidyl-myo-inositol → Biomass – lipid component | cytoplasm | - | Unassigned | -
Biomass rxn – RNA component | 0.48 ATP + 0.42 CTP + 0.5 GTP + 0.6 UTP → 2 Diphosphate + Biomass – RNA component | cytoplasm | - | Unassigned | -
4-Aminobenzoate exchange | 4-Aminobenzoate → | extracellular | - | #N/A | -
4-Hydroxyphenylacetate exchange | 4-Hydroxyphenylacetate → | extracellular | - | #N/A | -
Acetate exchange | → Acetate | extracellular | - | #N/A | -
(R)-Acetoin exchange | (R)-Acetoin → | extracellular | - | #N/A | -
(S)-2-Acetolactate exchange | (S)-2-Acetolactate → | extracellular | - | #N/A | -
L-Alanine exchange | L-Alanine → | extracellular | - | #N/A | -
btn exchange | Biotin → | extracellular | - | #N/A | -
calcium exchange | Calcium ⇌ | extracellular | - | #N/A | -
Cobinamide exchange | Cobinamide → | extracellular | - | #N/A | -
Cob(I)alamin exchange | Cob(I)alamin ⇌ | extracellular | - | #N/A | -
Cob(I)alamin-HBI exchange | Cob(I)alamin-HBI → | extracellular | - | #N/A | -
cadmium exchange | Cadmium ⇌ | extracellular | - | #N/A | -
Methanethiol exchange | Methanethiol → | extracellular | - | #N/A | -
methane exchange | methane → | extracellular | - | #N/A | -
Citrate exchange | Citrate → | extracellular | - | #N/A | -
chloride exchange | Chloride ⇌ | extracellular | - | #N/A | -
CO2 exchange | CO2 → | extracellular | - | #N/A | -
Carbon monoxide exchange | Carbon monoxide → | extracellular | - | #N/A | -
cobalt exchange | Co2+ ⇌ | extracellular | - | #N/A | -
copper exchange | Cu2+ ⇌ | extracellular | - | #N/A | -
L-Cysteine exchange | L-Cysteine → | extracellular | - | #N/A | -
dimethylamine exchange | dimethylamine → | extracellular | - | #N/A | -
Dimethyl sulfide exchange | Dimethyl sulfide → | extracellular | - | #N/A | -
Ethanolamine exchange | Ethanolamine → | extracellular | - | #N/A | -
Fe2+ exchange | Fe2+ ⇌ | extracellular | - | #N/A | -
Fe3+ exchange | Fe3+ → | extracellular | - | #N/A | -
Folate exchange | Folate → | extracellular | - | #N/A | -
Formate exchange | Formate → | extracellular | - | #N/A | -
Glycolaldehyde exchange | Glycolaldehyde → | extracellular | - | #N/A | -
D-Gluconate exchange | D-Gluconate → | extracellular | - | #N/A | -
glutamate exchange | L-Glutamate → | extracellular | - | #N/A | -
Glycine exchange | Glycine → | extracellular | - | #N/A | -
Glycine betaine exchange | Glycine betaine → | extracellular | - | #N/A | -
proton exchange | H+ ⇌ | extracellular | - | #N/A | -
H2 exchange | H2 → | extracellular | - | #N/A | -
H2O exchange | H2O ⇌ | extracellular | - | #N/A | -
Hydrogen sulfide exchange | Hydrogen sulfide ⇌ | extracellular | - | #N/A | -
L-Isoleucine exchange | L-Isoleucine → | extracellular | - | #N/A | -
Indole-3-acetate exchange | Indole-3-acetate → | extracellular | - | #N/A | -
potassium exchange | potassium ⇌ | extracellular | - | #N/A | -
L-Leucine exchange | L-Leucine → | extracellular | - | #N/A | -
L-Lysine exchange | L-Lysine → | extracellular | - | #N/A | -
Methanol exchange | Methanol → | extracellular | - | #N/A | -
magnesium exchange | magnesium ⇌ | extracellular | - | #N/A | -
Methylamine exchange | Methylamine → | extracellular | - | #N/A | -
Mn2+ exchange | Mn2+ ⇌ | extracellular | - | #N/A | -
Molybdate exchange | Molybdate ⇌ | extracellular | - | #N/A | -
nitrogen exchange | nitrogen ⇌ | extracellular | - | #N/A | -
sodium exchange | Sodium → | extracellular | - | #N/A | -
Nicotinate exchange | Nicotinate → | extracellular | - | #N/A | -
Ammonium exchange | Ammonium ⇌ | extracellular | - | #N/A | -
nickel exchange | nickel ⇌ | extracellular | - | #N/A | -
Phenylacetic acid exchange | Phenylacetic acid → | extracellular | - | #N/A | -
phosphate exchange | Phosphate ⇌ | extracellular | - | #N/A | -
(R)-Pantothenate exchange | (R)-Pantothenate → | extracellular | - | #N/A | -
proline exchange | L-Proline → | extracellular | - | #N/A | -
Pyruvate exchange | Pyruvate → | extracellular | - | #N/A | -
Riboflavin exchange | Riboflavin → | extracellular | - | #N/A | -
sulfate exchange | Sulfate ⇌ | extracellular | - | #N/A | -
Thiamin exchange | Thiamin → | extracellular | - | #N/A | -
trimethylamine exchange | trimethylamine → | extracellular | - | #N/A | -
L-Tryptophan exchange | L-Tryptophan → | extracellular | - | #N/A | -
unknown degradation product of cbl1 for adocbl-HBI synthesis exchange | unknown degradation product of cbl1 for adocbl-HBI synthesis → | extracellular | - | #N/A | -
unknown riboflavin degradation product exchange | unknown riboflavin degradation product → | extracellular | - | #N/A | -
L-Valine exchange | L-Valine → | extracellular | - | #N/A | -
Tungstenate exchange | Tungstenate ⇌ | extracellular | - | #N/A | -
zinc exchange | Zinc ⇌ | extracellular | - | #N/A | -
Carbonate exchange | Bicarbonate → | extracellular | - | #N/A | -
propanoate exchange | Propionate (n-C3:0) → | cytoplasm | - | #N/A | - Closed in the default model.
isobutanol synthesis_1 | 3-Methyl-2-oxobutanoate + H+ → CO2 + Isobutyraldehyde | cytoplasm | - | #N/A | - Closed in the default model.
isobutanol synthesis_2 | H+ + Isobutyraldehyde + NADPH → Isobutanol + NADP+ | cytoplasm | - | #N/A | - Closed in the default model.
isobutanol demand | Isobutanol → | cytoplasm | - | #N/A | - Closed in the default model.
Isobutyryl-CoA ligase | ADP + Isobutyryl-CoA + Phosphate → ATP + CoA + Isobutyrate | cytoplasm | - | #N/A | - Closed in the default model.
isobutyrate exchange | Isobutyrate → | cytoplasm | - | #N/A | - Closed in the default model.

Genes: purB, MA_RS15010, MA_RS15265, pylD, proC, Unassigned, MA_RS13700, MA_RS02210, MA_RS11895, MA_RS11905, MA_RS14435, MA_RS02875, MA_RS08900, MA_RS13900, MA_RS20300, MA_RS15525, MA_RS20810, ilvN, MA_RS19755, MA_RS16560, MA_RS18790, MA_RS06635, MA_RS17200, cysK, MA_RS16565, MA_RS03080, MA_RS18600, pfkC, MA_RS13815, hisA, MA_RS23175, MA_RS21100, MA_RS15015, hmgA, MA_RS21095, MA_RS03170, MA_RS03160, cdhA, acsC, MA_RS17130, cooS, cdhD, cdhC, cdhB, fae, MA_RS01620, MA_RS02000, MA_RS24015, MA_RS01625, MA_RS21785, MA_RS01630, MA_RS04340, MA_RS21790, MA_RS01635, MA_RS04335, MA_RS21795, MA_RS01640, MA_RS04350, MA_RS15105, MA_RS21800, MA_RS01645, MA_RS04345, MA_RS06445, MA_RS15100, MA_RS21805, MA_RS03525, MA_RS15095, fhcD, MA_RS15050, hdrA2, hdrA, hdrB, hdrC, npdG, MA_RS01105, MA_RS19220, cmk, mptA, aspS, gatC, gatA, gatB, MA_RS02150, MA_RS12840, MA_RS20825, MA_RS17645, MA_RS19505, MA_RS08565, anfK, anfG, anfD, nifH, MA_RS08480, MA_RS10570, cfbC, MA_RS06305, MA_RS06315, MA_RS20335, MA_RS06300, MA_RS06320, MA_RS20340, nifD, nifK, nifB, nifE, MA_RS20360, nifU, vnfG, vnfD, vnfK, MA_RS06340, MA_RS08470, MA_RS06345, MA_RS08475, MA_RS14970, pylB, pylC, pylS, MA_RS17950, MA_RS23575, mptN, MA_RS08890, dapB, aroD, MA_RS23960, ilvC, MA_RS07040, MA_RS10205, MA_RS19760, MA_RS00795, MA_RS04425, MA_RS22805, MA_RS04980, MA_RS09475, MA_RS21325, pncB, MA_RS19440, thiL, MA_RS21890, #N/A